Vitamin B2 metabolism in Escherichia coli DEC7B
Subsystem of AGORA2 Escherichia coli DEC7B, a genome-scale metabolic model of Escherichia coli DEC7B, version 2.01. It holds 16 reactions and 19 genes.

reaction | equation | compartment | EC | gene rule | PMID
3,4-Dihydroxy-2-butanone-4-phosphate synthase | D-ribulose 5-phosphate(2-) -> 3,4-dihydroxy-2-butanone 4-phosphate + Formate + H+ | cytosol | 4.1.99.12 | 868166.3.3231_6.peg | -
riboflavin synthase | 4-(1-D-Ribitylamino)-5-aminouracil + 3,4-dihydroxy-2-butanone 4-phosphate -> 6,7-Dimethyl-8-(1-D-ribityl)lumazine + 2 H2O + phosphate | cytosol | 2.5.1.9 | 868166.3.473_8.peg | -
riboflavin synthase | 2 6,7-Dimethyl-8-(1-D-ribityl)lumazine -> 4-(1-D-Ribitylamino)-5-aminouracil + Riboflavin | cytosol | 2.5.1.9 | 868166.3.1796_10.peg | -
CTP:riboflavin 5-phosphotransferase | CTP + Riboflavin <-> CDP + FMN + H+ | cytosol | - | WP_001424370.1 | -
Acid Phosphatase (FMN) | FMN + H2O -> phosphate + Riboflavin | cytosol | 3.1.3.2 | WP_000114276.1 | -
Riboflavin Kinase | ATP + Riboflavin -> ADP + FMN + H+ | cytosol | 2.7.1.26 | 868166.3.7_17_19.peg | -
FMN Adenylyltransferase | ATP + FMN + H+ -> FAD + Diphosphate | cytosol | 2.7.7.2 | 868166.3.7_17_19.peg | -
FMN reductase | FMN + H+ + NADH -> Reduced FMN + NAD+ | cytosol | 1.5.1.29 | WP_001028095.1 or ECDEC7B_RS18680 | -
diaminohydroxyphosphoribosylaminopryrimidine deaminase (25drapp) | 2,5-Diamino-6-(ribosylamino)-4-(3H)-pyrimidinone 5-phosphate + H2O + H+ -> 5-Amino-6-(5-phosphoribosylamino)uracil + Ammonium | cytosol | 3.5.4.26 | 868166.3.472_2_5.peg | -
5-amino-6-(5-phosphoribosylamino)uracil reductase | 5-Amino-6-(5-phosphoribosylamino)uracil + H+ + NADPH -> 5-Amino-6-(5-phosphoribitylamino)uracil + NADP+ | cytosol | 1.1.1.193 | 868166.3.472_2_5.peg | -
pyrimidine phosphatase | 5-Amino-6-(5-phosphoribitylamino)uracil + H2O -> 4-(1-D-Ribitylamino)-5-aminouracil + phosphate | cytosol | 3.1.3.- | - | -
Ferroxidase | 4 Fe2+ + 4 H+ + O2 -> 4 Fe3+ + 2 H2O | cytosol | 1.16.3.1 | ECDEC7B_RS19580 | -
GTP cyclohydrolase II | GTP + 3 H2O -> 2,5-Diamino-6-hydroxy-4-(5-phosphoribosylamino)-pyrimidine + Formate + 2 H+ + Diphosphate | cytosol | 3.5.4.25 | 868166.3.1395.peg | -
diaminohydroxyphosphoribosylaminopyrimidine deaminase | 2,5-Diamino-6-hydroxy-4-(5-phosphoribosylamino)-pyrimidine + H2O + H+ -> 5-Amino-6-(5-phosphoribosylamino)uracil + Ammonium | cytosol | 3.5.4.26 | (ECDEC7B_RS21405 and ECDEC7B_RS21405) or (WP_001299798.1 or ECDEC7B_RS09530) | -
GTP diphosphokinase | ATP + GTP -> AMP + Guanosine 3-diphosphate 5-triphosphate + H+ | cytosol | 2.7.6.5 | ECDEC7B_RS10045 or ECDEC7B_RS05735 or WP_000226815.1 | -
5-Nucleotidase (dTMP) | H2O + NMN -> phosphate + N-Ribosylnicotinamide | cytosol | 3.1.3.35, 3.1.3.5, 3.1.3.89 | ECDEC7B_RS21080 or ECDEC7B_RS0125555 | -

Genes: WP_000114276.1, 868166.3.472_2_5.peg, 868166.3.3231_6.peg, ECDEC7B_RS21405, WP_001299798.1, ECDEC7B_RS09530, ECDEC7B_RS19580, 868166.3.7_17_19.peg, WP_001028095.1, ECDEC7B_RS18680, 868166.3.1395.peg, ECDEC7B_RS10045, ECDEC7B_RS05735, WP_000226815.1, ECDEC7B_RS21080, ECDEC7B_RS0125555, WP_001424370.1, 868166.3.473_8.peg, 868166.3.1796_10.peg